Microbial metabolism in diverse environments - Bacillus cereus ATCC 10987 (part 1 of 2)
KEGG pathway bca01120
Organism: Bacillus cereus ATCC 10987 (Prokaryotes > Bacteria > Bacilli > Bacillus)
Projected from a reference pathway through KEGG orthologs, so not all of it need apply to this organism.
Class: Pathway map

Pentose phosphate pathway (Pentose phosphate cycle) (module M00004, complete in this genome)
(1) beta-D-Glucose 6-phosphate <=> D-Glucono-1,5-lactone 6-phosphate. beta-D-Glucose 6-phosphate + NADP+ <=> D-Glucono-1,5-lactone 6-phosphate + NADPH + H+ (R02736, EC 1.1.1.363, 1.1.1.49). Catalysed by glucose-6-phosphate 1-dehydrogenase: zwf (BCE_3412). Alternatively: beta-D-Glucose 6-phosphate + NAD+ <=> D-Glucono-1,5-lactone 6-phosphate + NADH + H+ (R10907, EC 1.1.1.363). Catalysed by glucose-6-phosphate 1-dehydrogenase: zwf.
(2) D-Glucono-1,5-lactone 6-phosphate <=> 6-Phospho-D-gluconate. D-Glucono-1,5-lactone 6-phosphate + H2O <=> 6-Phospho-D-gluconate (R02035, EC 3.1.1.31). Catalysed by 6-phosphogluconolactonase: BCE_3406.
(3) 6-Phospho-D-gluconate <=> D-Ribulose 5-phosphate. 6-Phospho-D-gluconate + NADP+ <=> D-Ribulose 5-phosphate + CO2 + NADPH + H+ (R01528, EC 1.1.1.44). Catalysed by 6-phosphogluconate dehydrogenase: gnd (BCE_2304), BCE_3410. Alternatively: 6-Phospho-D-gluconate + NAD+ <=> D-Ribulose 5-phosphate + CO2 + NADH + H+ (R10221, EC 1.1.1.343). Catalysed by 6-phosphogluconate dehydrogenase: gnd, BCE_3410.
(4) D-Ribulose 5-phosphate <=> D-Xylulose 5-phosphate (R01529, EC 5.1.3.1). Catalysed by ribulose-phosphate 3-epimerase: rpe (BCE_3902).
(5) From the product of step 3: D-Ribulose 5-phosphate <=> D-Ribose 5-phosphate. D-Ribose 5-phosphate <=> D-Ribulose 5-phosphate (R01056, EC 5.3.1.6). Catalysed by ribose 5-phosphate isomerase A: rpiA (BCE_2822); ribose 5-phosphate isomerase B: BCE_5443.
(6) D-Ribose 5-phosphate + D-Xylulose 5-phosphate <=> Sedoheptulose 7-phosphate + D-Glyceraldehyde 3-phosphate. Sedoheptulose 7-phosphate + D-Glyceraldehyde 3-phosphate <=> D-Ribose 5-phosphate + D-Xylulose 5-phosphate (R01641, EC 2.2.1.1). Catalysed by transketolase: tkt (BCE_3411), tkt (BCE_3718).
(7) Sedoheptulose 7-phosphate + D-Glyceraldehyde 3-phosphate <=> D-Erythrose 4-phosphate + D-Fructose 6-phosphate (R08575, EC 2.2.1.2). Catalysed by transaldolase: BCE_0738, BCE_3409.
(8) D-Erythrose 4-phosphate + D-Xylulose 5-phosphate <=> D-Fructose 6-phosphate + D-Glyceraldehyde 3-phosphate. D-Fructose 6-phosphate + D-Glyceraldehyde 3-phosphate <=> D-Erythrose 4-phosphate + D-Xylulose 5-phosphate (R01067, EC 2.2.1.1). Catalysed by transketolase: tkt.
(9) D-Fructose 6-phosphate <=> alpha-D-Glucose 6-phosphate. alpha-D-Glucose 6-phosphate <=> D-Fructose 6-phosphate (R13199, EC 5.3.1.9). Catalysed by glucose-6-phosphate isomerase: pgi (BCE_5037).
(10) alpha-D-Glucose 6-phosphate <=> beta-D-Glucose 6-phosphate (R02739, EC 5.3.1.9). Catalysed by glucose-6-phosphate isomerase: pgi.

Catechol meta-cleavage, catechol => acetyl-CoA / 4-methylcatechol => propanoyl-CoA (module M00569, complete in this genome)
(1) Catechol <=> 2-Hydroxymuconate semialdehyde. Catechol + Oxygen <=> 2-Hydroxymuconate semialdehyde (R00816, EC 1.13.11.2). Catalysed by catechol 2,3-dioxygenase: BCE_3544, BCE_4441.
(2) 2-Hydroxymuconate semialdehyde <=> 2-Hydroxymuconate. 2-Hydroxymuconate semialdehyde + NAD+ + H2O <=> 2-Hydroxymuconate + NADH + H+ (R02762, EC 1.2.1.85). Catalysed by aminomuconate-semialdehyde/2-hydroxymuconate-6-semialdehyde dehydrogenase: BCE_2154.
(3) 2-Hydroxymuconate <=> gamma-Oxalocrotonate (R03966, EC 5.3.2.6). Catalysed by 4-oxalocrotonate tautomerase: BCE_2159, BCE_5507.
(4) gamma-Oxalocrotonate <=> 2-Hydroxy-2,4-pentadienoate. gamma-Oxalocrotonate <=> 2-Hydroxy-2,4-pentadienoate + CO2 (R02602, EC 4.1.1.77). Catalysed by 2-oxo-3-hexenedioate decarboxylase: BCE_2158.
(5) 2-Hydroxy-2,4-pentadienoate <=> 4-Hydroxy-2-oxopentanoate. 2-Hydroxy-2,4-pentadienoate + H2O <=> 4-Hydroxy-2-oxopentanoate (R02601, EC 4.2.1.80). Catalysed by 2-keto-4-pentenoate hydratase: BCE_2155.
(6) 4-Hydroxy-2-oxopentanoate <=> Pyruvate + Acetaldehyde. Acetaldehyde + Pyruvate <=> 4-Hydroxy-2-oxopentanoate (R00750, EC 4.1.3.39). Catalysed by 4-hydroxy 2-oxovalerate aldolase: BCE_2157.
(7) Acetaldehyde <=> Acetyl-CoA. Acetaldehyde + CoA + NAD+ <=> Acetyl-CoA + NADH + H+ (R00228, EC 1.2.1.10). Catalysed by acetaldehyde dehydrogenase / alcohol dehydrogenase: BCE_4453; acetaldehyde dehydrogenase: BCE_2156.
(8) New starting compound: 4-Methylcatechol <=> 2-Hydroxy-5-methyl-cis,cis-muconic semialdehyde. 4-Methylcatechol + Oxygen <=> 2-Hydroxy-5-methyl-cis,cis-muconic semialdehyde (R05295, EC 1.13.11.2). Catalysed by catechol 2,3-dioxygenase: BCE_3544, BCE_4441.
(9) 2-Hydroxy-5-methyl-cis,cis-muconic semialdehyde <=> 2-Hydroxy-5-methyl-cis,cis-muconate. 2-Hydroxy-5-methyl-cis,cis-muconic semialdehyde + NAD+ + H2O <=> 2-Hydroxy-5-methyl-cis,cis-muconate + NADH + H+ (R05353, EC 1.2.1.85). Catalysed by aminomuconate-semialdehyde/2-hydroxymuconate-6-semialdehyde dehydrogenase: BCE_2154.
(10) 2-Hydroxy-5-methyl-cis,cis-muconate <=> 2-Oxo-5-methyl-cis-muconate (R05389, EC 5.3.2.6). Catalysed by 4-oxalocrotonate tautomerase: BCE_2159, BCE_5507.
(11) 2-Oxo-5-methyl-cis-muconate <=> 2-Hydroxy-cis-hex-2,4-dienoate. 2-Oxo-5-methyl-cis-muconate <=> 2-Hydroxy-cis-hex-2,4-dienoate + CO2 (R05374, EC 4.1.1.77). Catalysed by 2-oxo-3-hexenedioate decarboxylase: BCE_2158.
(12) 2-Hydroxy-cis-hex-2,4-dienoate <=> 4-Hydroxy-2-oxohexanoic acid. Reaction R05864. No gene is listed for this step.
(13) 4-Hydroxy-2-oxohexanoic acid <=> Pyruvate + Propanal. Reaction R05298. No gene is listed for this step.
(14) Propanal <=> Propanoyl-CoA. Reaction R09097. No gene is listed for this step.

Methylcitrate cycle (module M00982, complete in this genome)
(1) Oxaloacetate + Propanoyl-CoA <=> 2-Methylcitrate. 2-Methylcitrate + CoA <=> Propanoyl-CoA + Oxaloacetate + H2O (R00931, EC 2.3.3.5). Catalysed by 2-methylcitrate synthase: citZ (BCE_4725).
(2) 2-Methylcitrate <=> 2-Methyl-trans-aconitate. Reaction R11263. No gene is listed for this step.
(3) 2-Methyl-trans-aconitate <=> (Z)-But-2-ene-1,2,3-tricarboxylate. Reaction R11264. No gene is listed for this step.
* Alternative to steps 2-3: 2-Methylcitrate <=> (Z)-But-2-ene-1,2,3-tricarboxylate. 2-Methylcitrate <=> (Z)-But-2-ene-1,2,3-tricarboxylate + H2O (R04424, EC 4.2.1.79). Catalysed by 2-methylcitrate dehydratase: mmgE (BCE_2377).
(4) (Z)-But-2-ene-1,2,3-tricarboxylate <=> (2S,3R)-3-Hydroxybutane-1,2,3-tricarboxylate. (2S,3R)-3-Hydroxybutane-1,2,3-tricarboxylate <=> (Z)-But-2-ene-1,2,3-tricarboxylate + H2O (R04425, EC 4.2.1.99). Catalysed by aconitate hydratase A / 2-methylisocitrate dehydratase: acnA (BCE_3635).
(5) (2S,3R)-3-Hydroxybutane-1,2,3-tricarboxylate <=> Succinate. (2S,3R)-3-Hydroxybutane-1,2,3-tricarboxylate <=> Pyruvate + Succinate (R00409, EC 4.1.3.30). Catalysed by isocitrate/methylisocitrate lyase: aceA (BCE_1229); methylisocitrate lyase: yqiQ (BCE_2378).
(6) Succinate <=> Fumarate. Quinone + Succinate <=> Hydroquinone + Fumarate (R02164, EC 1.3.5.1). Catalysed by succinate dehydrogenase flavoprotein subunit: sdhA (BCE_4644); succinate dehydrogenase iron-sulfur subunit: sdhB (BCE_4643); succinate dehydrogenase cytochrome b subunit: sdhC (BCE_4645).
(7) Fumarate <=> (S)-Malate. (S)-Malate <=> Fumarate + H2O (R01082, EC 4.2.1.2). Catalysed by fumarate hydratase, class I: fumA (BCE_0539); fumarate hydratase, class II: fumC (BCE_1841).
(8) (S)-Malate <=> Oxaloacetate. (S)-Malate + NAD+ <=> Oxaloacetate + NADH + H+ (R00342, EC 1.1.1.37). Catalysed by malate dehydrogenase: mdh (BCE_4723). Alternatively: (S)-Malate + Quinone <=> Oxaloacetate + Hydroquinone (R00361, EC 1.1.5.4). Catalysed by malate dehydrogenase (quinone): mqo (BCE_3011).

Phosphate acetyltransferase-acetate kinase pathway, acetyl-CoA => acetate (module M00579, complete in this genome)
(1) Acetyl-CoA <=> Acetyl phosphate. Acetyl-CoA + Orthophosphate <=> CoA + Acetyl phosphate (R00230, EC 2.3.1.8). Catalysed by phosphate acetyltransferase: pta (BCE_5516).
(2) Acetyl phosphate <=> Acetate. ATP + Acetate <=> ADP + Acetyl phosphate (R00315, EC 2.7.2.1). Catalysed by acetate kinase: ackA (BCE_4773).

Reductive pentose phosphate cycle (Calvin cycle) (module M00165, partly present)
(1) CO2 + D-Ribulose 1,5-bisphosphate <=> 3-Phospho-D-glycerate. Reaction R00024. No gene is listed for this step.
(2) 3-Phospho-D-glycerate <=> 3-Phospho-D-glyceroyl phosphate. ATP + 3-Phospho-D-glycerate <=> ADP + 3-Phospho-D-glyceroyl phosphate (R01512, EC 2.7.2.3). Catalysed by phosphoglycerate kinase: pgk (BCE_5241).
(3) 3-Phospho-D-glyceroyl phosphate <=> D-Glyceraldehyde 3-phosphate. D-Glyceraldehyde 3-phosphate + Orthophosphate + NAD+ <=> 3-Phospho-D-glyceroyl phosphate + NADH + H+ (R01061, EC 1.2.1.12, 1.2.1.59). Catalysed by glyceraldehyde 3-phosphate dehydrogenase (phosphorylating): gap (BCE_5242); glyceraldehyde-3-phosphate dehydrogenase (NAD(P)+) (phosphorylating): gap (BCE_4714). Alternatively: D-Glyceraldehyde 3-phosphate + Orthophosphate + NADP+ <=> 3-Phospho-D-glyceroyl phosphate + NADPH + H+ (R01063, EC 1.2.1.59). Catalysed by glyceraldehyde-3-phosphate dehydrogenase (NAD(P)+) (phosphorylating): gap.
(4) D-Glyceraldehyde 3-phosphate <=> Glycerone phosphate (R01015, EC 5.3.1.1). Catalysed by triosephosphate isomerase (TIM): tpi (BCE_5240).
(5) D-Glyceraldehyde 3-phosphate + Glycerone phosphate <=> D-Fructose 1,6-bisphosphate. D-Fructose 1,6-bisphosphate <=> Glycerone phosphate + D-Glyceraldehyde 3-phosphate (R01068, EC 4.1.2.13). Catalysed by fructose-bisphosphate aldolase, class II: fba (BCE_5465).
(6) D-Fructose 1,6-bisphosphate <=> D-Fructose 6-phosphate. D-Fructose 1,6-bisphosphate + H2O <=> D-Fructose 6-phosphate + Orthophosphate (R00762, EC 3.1.3.11). Catalysed by fructose-1,6-bisphosphatase II: fbp (BCE_5099), fbp (BCE_5462).
(7) D-Fructose 6-phosphate + D-Glyceraldehyde 3-phosphate <=> D-Erythrose 4-phosphate + D-Xylulose 5-phosphate. Reaction R01067 (tkt), as in step 8 of module M00004.
(8) D-Erythrose 4-phosphate + Glycerone phosphate <=> Sedoheptulose 1,7-bisphosphate. Sedoheptulose 1,7-bisphosphate <=> Glycerone phosphate + D-Erythrose 4-phosphate (R01829, EC 4.1.2.13). Catalysed by fructose-bisphosphate aldolase, class II: fba.
(9) From the product of step 7: D-Erythrose 4-phosphate + D-Fructose 6-phosphate <=> Sedoheptulose 7-phosphate + D-Glyceraldehyde 3-phosphate. Reaction R08575 (BCE_0738, BCE_3409), as in step 7 of module M00004.
(10) From the product of step 8: Sedoheptulose 1,7-bisphosphate <=> Sedoheptulose 7-phosphate. Reaction R01845. No gene is listed for this step.
(11) Sedoheptulose 7-phosphate + D-Glyceraldehyde 3-phosphate <=> D-Ribose 5-phosphate + D-Xylulose 5-phosphate. Reaction R01641 (tkt), as in step 6 of module M00004.
(12) D-Ribose 5-phosphate <=> D-Ribulose 5-phosphate. Reaction R01056 (rpiA, BCE_5443), as in step 5 of module M00004.
(13) From the product of step 11: D-Xylulose 5-phosphate <=> D-Ribulose 5-phosphate. Reaction R01529 (rpe), as in step 4 of module M00004.
(14) D-Ribulose 5-phosphate <=> D-Ribulose 1,5-bisphosphate. Reaction R01523. No gene is listed for this step.

Reductive citrate cycle (Arnon-Buchanan cycle) (module M00173, partly present)
(1) Acetyl-CoA <=> Pyruvate. 2 Reduced ferredoxin + Acetyl-CoA + CO2 + 2 H+ <=> 2 Oxidized ferredoxin + Pyruvate + CoA (R01196, EC 1.2.7.11). Catalysed by 2-oxoglutarate/2-oxoacid ferredoxin oxidoreductase subunit alpha: BCE_3809; 2-oxoglutarate/2-oxoacid ferredoxin oxidoreductase subunit beta: BCE_3808.
(2) Pyruvate <=> Phosphoenolpyruvate. Reaction R00199 or R00206. No gene is listed for this step.
(3) Phosphoenolpyruvate <=> Oxaloacetate. Reaction R00345. No gene is listed for this step.
* Alternative to steps 2-3: Pyruvate <=> Oxaloacetate. ATP + Pyruvate + HCO3- <=> ADP + Orthophosphate + Oxaloacetate (R00344, EC 6.4.1.1). Catalysed by pyruvate carboxylase: pyc (BCE_3994).
(4) Oxaloacetate <=> (S)-Malate. Reaction R00342 (mdh), as in step 8 of module M00982.
(5) (S)-Malate <=> Fumarate. Reaction R01082 (fumA, fumC), as in step 7 of module M00982.
(6) Fumarate <=> Succinate. Reaction R02164 (sdhA, sdhB, sdhC), as in step 6 of module M00982.
(7) Succinate <=> Succinyl-CoA. ATP + Succinate + CoA <=> ADP + Orthophosphate + Succinyl-CoA (R00405, EC 6.2.1.5). Catalysed by succinyl-CoA synthetase alpha subunit: sucD (BCE_3877); succinyl-CoA synthetase beta subunit: sucC (BCE_3878).
(8) Succinyl-CoA <=> 2-Oxoglutarate. 2 Reduced ferredoxin + Succinyl-CoA + CO2 + 2 H+ <=> 2 Oxidized ferredoxin + 2-Oxoglutarate + CoA (R01197, EC 1.2.7.11, 1.2.7.3). Catalysed by 2-oxoglutarate/2-oxoacid ferredoxin oxidoreductase subunit alpha: BCE_3809; 2-oxoglutarate/2-oxoacid ferredoxin oxidoreductase subunit beta: BCE_3808.
(9) 2-Oxoglutarate <=> Isocitrate. Isocitrate + NADP+ <=> 2-Oxoglutarate + CO2 + NADPH + H+ (R00267, EC 1.1.1.42). Catalysed by isocitrate dehydrogenase: citC (BCE_4724).
(10) Isocitrate <=> cis-Aconitate. Isocitrate <=> cis-Aconitate + H2O (R01900, EC 4.2.1.3). Catalysed by aconitate hydratase A / 2-methylisocitrate dehydratase: acnA.
(11) cis-Aconitate <=> Citrate. Citrate <=> cis-Aconitate + H2O (R01325, EC 4.2.1.3). Catalysed by aconitate hydratase A / 2-methylisocitrate dehydratase: acnA.
(12) Citrate <=> (3S)-Citryl-CoA. Reaction R01322. No gene is listed for this step.
(13) (3S)-Citryl-CoA <=> Oxaloacetate + Acetyl-CoA. Reaction R00354. No gene is listed for this step.

Assimilatory sulfate reduction, sulfate => H2S (module M00176, partly present)
(1) Sulfate <=> Adenylyl sulfate. ATP + Sulfate <=> Diphosphate + Adenylyl sulfate (R00529, EC 2.7.7.4). Catalysed by sulfate adenylyltransferase: sat (BCE_1545).
(2) Adenylyl sulfate <=> 3'-Phosphoadenylyl sulfate. ATP + Adenylyl sulfate <=> ADP + 3'-Phosphoadenylyl sulfate (R00509, EC 2.7.1.25). Catalysed by adenylylsulfate kinase: cysC (BCE_1546).
(3) 3'-Phosphoadenylyl sulfate <=> Sulfite. Thioredoxin + 3'-Phosphoadenylyl sulfate <=> Thioredoxin disulfide + Sulfite + Adenosine 3',5'-bisphosphate (R02021, EC 1.8.4.8). Catalysed by phosphoadenosine phosphosulfate reductase: cysH (BCE_1544).
(4) Sulfite <=> Hydrogen sulfide. Hydrogen sulfide + 3 NADP+ + 3 H2O <=> Sulfite + 3 NADPH + 3 H+ (R00858, EC 1.8.1.2). Catalysed by sulfite reductase (NADPH) flavoprotein alpha-component: BCE_4901.

Further reactions
* Acetyl-CoA <=> Malonyl-CoA. ATP + Acetyl-CoA + HCO3- <=> ADP + Orthophosphate + Malonyl-CoA (R00742, EC 6.4.1.2). Catalysed by acetyl-CoA carboxylase, biotin carboxylase subunit: BCE_2549, accC (BCE_4257); acetyl-CoA carboxylase carboxyl transferase subunit alpha: accA (BCE_3533), accA (BCE_4731); acetyl-CoA carboxylase carboxyl transferase subunit beta: accD (BCE_4732); acetyl-CoA carboxylase biotin carboxyl carrier protein: BCE_2550, accB (BCE_4258).
* Propenoyl-CoA <=> Propanoyl-CoA. Propanoyl-CoA + NADP+ <=> Propenoyl-CoA + NADPH + H+ (R00919, EC 1.3.1.-). Catalysed by acrylyl-CoA reductase (NADPH): BCE_0877.
* (S)-Methylmalonyl-CoA <=> (R)-Methylmalonyl-CoA. (R)-Methylmalonyl-CoA <=> (S)-Methylmalonyl-CoA (R02765, EC 5.1.99.1). Catalysed by methylmalonyl-CoA/ethylmalonyl-CoA epimerase: BCE_1995.
* Crotonoyl-CoA <=> (S)-3-Hydroxybutanoyl-CoA. (S)-3-Hydroxybutanoyl-CoA <=> Crotonoyl-CoA + H2O (R03026, EC 4.2.1.17). Catalysed by enoyl-CoA hydratase: BCE_4651.
* (S)-3-Hydroxybutanoyl-CoA <=> Acetoacetyl-CoA. (S)-3-Hydroxybutanoyl-CoA + NAD+ <=> Acetoacetyl-CoA + NADH + H+ (R01975, EC 1.1.1.35). Catalysed by 3-hydroxyacyl-CoA dehydrogenase: BCE_5144.
* Acetoacetyl-CoA <=> Acetyl-CoA. 2 Acetyl-CoA <=> CoA + Acetoacetyl-CoA (R00238, EC 2.3.1.16, 2.3.1.9). Catalysed by acetyl-CoA C-acetyltransferase: BCE_3646, BCE_4076, BCE_5475; acetyl-CoA acyltransferase: BCE_5143.
* Acetoacetyl-CoA <=> (R)-3-Hydroxybutanoyl-CoA. (R)-3-Hydroxybutanoyl-CoA + NADP+ <=> Acetoacetyl-CoA + NADPH + H+ (R01977, EC 1.1.1.36). Catalysed by acetoacetyl-CoA reductase: BCE_1429.
* (R)-3-Hydroxybutanoyl-CoA <=> Crotonoyl-CoA. (R)-3-Hydroxybutanoyl-CoA <=> Crotonoyl-CoA + H2O (R03027, EC 4.2.1.55). Catalysed by 3-hydroxybutyryl-CoA dehydratase: BCE_1425.
* (2S)-Ethylmalonyl-CoA <=> (2R)-Ethylmalonyl-CoA (R09979, EC 5.1.99.1). Catalysed by methylmalonyl-CoA/ethylmalonyl-CoA epimerase: BCE_1995.
* Oxaloacetate + Acetyl-CoA <=> Citrate. Citrate + CoA <=> Acetyl-CoA + H2O + Oxaloacetate (R00351, EC 2.3.3.1, 2.3.3.5). Catalysed by citrate synthase: mmgD (BCE_2376); 2-methylcitrate synthase: citZ.
* Isocitrate <=> Oxalosuccinate. Isocitrate + NADP+ <=> Oxalosuccinate + NADPH + H+ (R01899, EC 1.1.1.42). Catalysed by isocitrate dehydrogenase: citC.
* Oxalosuccinate <=> 2-Oxoglutarate. Oxalosuccinate <=> 2-Oxoglutarate + CO2 (R00268, EC 1.1.1.42). Catalysed by isocitrate dehydrogenase: citC.
* 2-Oxoglutarate <=> L-Glutamate. L-Glutamate + NADP+ + H2O <=> 2-Oxoglutarate + Ammonia + NADPH + H+ (R00248, EC 1.4.1.13). Catalysed by glutamate synthase (NADPH) large chain: BCE_0585.
* 5-Aminopentanoate <=> 5-Oxopentanoate. 5-Aminopentanoate + 2-Oxoglutarate <=> 5-Oxopentanoate + L-Glutamate (R02274, EC 2.6.1.48). Catalysed by 4-aminobutyrate aminotransferase / (S)-3-amino-2-methylpropionate transaminase / 5-aminovalerate transaminase: gabT (BCE_0354).
* 5-Oxopentanoate <=> Glutarate. 5-Oxopentanoate + NAD+ + H2O <=> Glutarate + NADH + H+ (R02401, EC 1.2.1.20). Catalysed by succinate-semialdehyde dehydrogenase / glutarate-semialdehyde dehydrogenase: gabD (BCE_0356).
* L-Lysine <=> D-Lysine (R00460, EC 5.1.1.10). Catalysed by amino-acid racemase: BCE_2253, BCE_4895.
* Glycine <=> L-Serine. 5,10-Methylenetetrahydrofolate + Glycine + H2O <=> Tetrahydrofolate + L-Serine (R00945, EC 2.1.2.1). Catalysed by glycine hydroxymethyltransferase: glyA (BCE_5441).
* Hydroxypyruvate <=> D-Glycerate. D-Glycerate + NAD+ <=> Hydroxypyruvate + NADH + H+ (R01388, EC 1.1.1.81). Catalysed by glyoxylate/hydroxypyruvate/2-ketogluconate reductase: BCE_5042.
* D-Glycerate <=> 2-Phospho-D-glycerate. D-Glycerate + ATP <=> 2-Phospho-D-glycerate + ADP (R08572, EC 2.7.1.165). Catalysed by glycerate 2-kinase: BCE_0153.
* 2-Phospho-D-glycerate <=> Phosphoenolpyruvate. 2-Phospho-D-glycerate <=> Phosphoenolpyruvate + H2O (R00658, EC 4.2.1.11). Catalysed by enolase 1/2/3: eno (BCE_5238).
* (3S)-3-Hydroxyadipyl-CoA <=> 3-Oxoadipyl-CoA. (3S)-3-Hydroxyadipyl-CoA + NAD+ <=> 3-Oxoadipyl-CoA + NADH + H+ (R06941, EC 1.1.1.157). Catalysed by 3-hydroxybutyryl-CoA dehydrogenase: BCE_5474.
* 3-Oxoadipyl-CoA <=> Succinyl-CoA. Succinyl-CoA + Acetyl-CoA <=> CoA + 3-Oxoadipyl-CoA (R00829, EC 2.3.1.16). Catalysed by acetyl-CoA acyltransferase: BCE_5143.
* Acetate <=> Acetyl-CoA. ATP + Acetate + CoA <=> AMP + Diphosphate + Acetyl-CoA (R00235, EC 6.2.1.1). Catalysed by acetyl-CoA synthetase: BCE_2554, BCE_4781, acsA (BCE_4801).
* Formate + Tetrahydrofolate <=> 10-Formyltetrahydrofolate. Tetrahydrofolate + Formate + ATP <=> ADP + Orthophosphate + 10-Formyltetrahydrofolate (R00943, EC 6.3.4.3). Catalysed by formate--tetrahydrofolate ligase: fhs (BCE_2187).
* 10-Formyltetrahydrofolate <=> 5,10-Methenyltetrahydrofolate. 5,10-Methenyltetrahydrofolate + H2O <=> 10-Formyltetrahydrofolate + H+ (R01655, EC 3.5.4.9). Catalysed by methylenetetrahydrofolate dehydrogenase (NADP+) / methenyltetrahydrofolate cyclohydrolase: folD (BCE_4254).
* 5,10-Methenyltetrahydrofolate <=> 5,10-Methylenetetrahydrofolate. 5,10-Methylenetetrahydrofolate + NADP+ <=> 5,10-Methenyltetrahydrofolate + NADPH (R01220, EC 1.5.1.5). Catalysed by methylenetetrahydrofolate dehydrogenase (NADP+) / methenyltetrahydrofolate cyclohydrolase: folD.
* 5,10-Methylenetetrahydrofolate <=> 5-Methyltetrahydrofolate. 5-Methyltetrahydrofolate + NAD+ <=> 5,10-Methylenetetrahydrofolate + NADH + H+ (R07168, EC 1.5.1.54). Catalysed by methionine synthase / methylenetetrahydrofolate reductase (NADH): BCE_4333.
* (2R)-3-Sulfolactate <=> 3-Sulfopyruvate. (2R)-3-Sulfolactate + NAD+ <=> 3-Sulfopyruvate + NADH + H+ (R07136, EC 1.1.1.37). Catalysed by malate dehydrogenase: mdh.
* L-Aspartate <=> 4-Phospho-L-aspartate. ATP + L-Aspartate <=> ADP + 4-Phospho-L-aspartate (R00480, EC 2.7.2.4). Catalysed by aspartate kinase: dapG (BCE_1883), dapG (BCE_3837).
* 4-Phospho-L-aspartate <=> L-Aspartate 4-semialdehyde. L-Aspartate 4-semialdehyde + Orthophosphate + NADP+ <=> 4-Phospho-L-aspartate + NADPH + H+ (R02291, EC 1.2.1.11). Catalysed by aspartate-semialdehyde dehydrogenase: asd (BCE_2465), asd (BCE_3838).
* Ascorbate <=> L-Ascorbate 6-phosphate. Protein N(pi)-phospho-L-histidine + Ascorbate <=> Protein histidine + L-Ascorbate 6-phosphate (R07671, EC 2.7.1.194). Catalysed by ascorbate PTS system EIIB component: BCE_2982; ascorbate PTS system EIIC component: BCE_2981.
* 2-Dehydro-3-deoxy-D-gluconate <=> 2-Dehydro-3-deoxy-6-phospho-D-gluconate. ATP + 2-Dehydro-3-deoxy-D-gluconate <=> ADP + 2-Dehydro-3-deoxy-6-phospho-D-gluconate (R01541, EC 2.7.1.45). Catalysed by 2-dehydro-3-deoxygluconokinase: BCE_5000.
* 3-Oxopropanoate <=> Acetyl-CoA. 3-Oxopropanoate + CoA + NAD+ <=> Acetyl-CoA + CO2 + NADH + H+ (R00705, EC 1.2.1.18, 1.2.1.27). Catalysed by malonate-semialdehyde dehydrogenase (acetylating) / methylmalonate-semialdehyde dehydrogenase: mmsA (BCE_2382).
* 3-Oxopropanoate <=> Acetyl-CoA. 3-Oxopropanoate + CoA + NADP+ <=> Acetyl-CoA + CO2 + NADPH + H+ (R00706, EC 1.2.1.18). Catalysed by malonate-semialdehyde dehydrogenase (acetylating) / methylmalonate-semialdehyde dehydrogenase: mmsA.
* D-Fructose 6-phosphate <=> D-Fructose 1,6-bisphosphate. ATP + D-Fructose 6-phosphate <=> ADP + D-Fructose 1,6-bisphosphate (R00756, EC 2.7.1.11). Catalysed by 6-phosphofructokinase 1: pfk (BCE_4730).
* Oxaloacetate <=> Phosphoenolpyruvate. ATP + Oxaloacetate <=> ADP + Phosphoenolpyruvate + CO2 (R00341, EC 4.1.1.49). Catalysed by phosphoenolpyruvate carboxykinase (ATP): pckA (BCE_4916).
* Nitrite <=> Ammonia. Ammonia + 2 H2O + 6 Oxidized ferredoxin <=> Nitrite + 6 Reduced ferredoxin + 6 H+ (R00790, EC 1.7.7.1). Catalysed by ferredoxin-nitrite reductase: nirA (BCE_1547).
* Thiosulfate <=> Tetrathionate. 2 Thiosulfate + Decylubiquinone <=> Tetrathionate + Decylubiquinol (R07177, EC 1.8.5.2). Catalysed by thiosulfate dehydrogenase (quinone) large subunit: BCE_4431.
* Acetaldehyde <=> Acetate. Acetaldehyde + NAD+ + H2O <=> Acetate + NADH + H+ (R00710, EC 1.2.1.3). Catalysed by aldehyde dehydrogenase (NAD+): ywdH (BCE_1397), aldA (BCE_2860), dhaS (BCE_3569).
* Glycolate <=> Glyoxylate. Glycolate + NADP+ <=> Glyoxylate + NADPH + H+ (R00465, EC 1.1.1.79). Catalysed by glyoxylate/hydroxypyruvate/2-ketogluconate reductase: BCE_5042.
* Glycolate <=> Glyoxylate. Glycolate + Oxygen <=> Glyoxylate + Hydrogen peroxide (R00475, EC 1.1.3.15). Catalysed by glycolate dehydrogenase FAD-linked subunit: glcD (BCE_1410); glycolate dehydrogenase iron-sulfur subunit: BCE_1409.
* Glycolate <=> Glyoxylate. Glycolate + Acceptor <=> Glyoxylate + Reduced acceptor (R00476, EC 1.1.99.14). Catalysed by glycolate dehydrogenase FAD-linked subunit: glcD; glycolate dehydrogenase iron-sulfur subunit: BCE_1409.
* Succinate <=> Succinyl-CoA. Succinyl-CoA + Acetate <=> Acetyl-CoA + Succinate (R10343, EC 2.8.3.18). Catalysed by succinyl-CoA:acetate CoA-transferase: BCE_1948.
* (S)-Malate <=> Glyoxylate. (S)-Malate + CoA <=> Acetyl-CoA + H2O + Glyoxylate (R00472, EC 2.3.3.9). Catalysed by malate synthase: aceB (BCE_1228).
* Pyruvate <=> Phosphoenolpyruvate. ATP + Pyruvate <=> ADP + Phosphoenolpyruvate (R00200, EC 2.7.1.40). Catalysed by pyruvate kinase: pykA (BCE_3352), pykA (BCE_4729).
* Phosphonoacetaldehyde <=> Acetaldehyde. Phosphonoacetaldehyde + H2O <=> Acetaldehyde + Orthophosphate (R00747, EC 3.11.1.1). Catalysed by phosphonoacetaldehyde hydrolase: phnX (BCE_1439).
